Heme synthesis in Bacillus cereus NC7401
Subsystem of AGORA2 Bacillus cereus NC7401, a genome-scale metabolic model of Bacillus cereus NC7401, version 2.01. It holds 10 reactions and 16 genes.

- L-Glutamate 1-semialdehyde <=> 5-Amino-4-oxopentanoate in the cytosol. glutamate-1-semialdehyde aminotransferase (EC 5.4.3.8), encoded by BCN_RS22050 or BCN_RS02855. MetaNetX MNXR2422.
- 2 5-Amino-4-oxopentanoate => 2 H2O + H+ + Porphobilinogen in the cytosol. Porphobilinogen Synthase (EC 4.2.1.24), encoded by BCN_RS22055. Rhea 24067; KEGG R00036; MetaNetX MNXR103095.
- H2O + 4 Porphobilinogen => Hydroxymethylbilane + 4 Ammonium in the cytosol. Hydroxymethylbilane Synthase (EC 2.5.1.61, 4.3.1.8), encoded by BCN_RS22065. Rhea 13188; KEGG R00084; MetaNetX MNXR100658.
- Hydroxymethylbilane => H2O + Uroporphyrinogen III in the cytosol. Uroporphyrinogen-Iii Synthase (EC 4.2.1.75), encoded by (WP_000992370.1 or BCN_RS10865 or BCN_RS22060) or (BCN_RS11640 or WP_000598128.1). KEGG R03165; MetaNetX MNXR105139.
- 4 H+ + Uroporphyrinogen III => 4 CO2 + Coproporphyrinogen III in the cytosol. Uroporphyrinogen Decarboxylase (Uroporphyrinogen Iii) (EC 4.1.1.37), encoded by BCN_RS05685. KEGG R03197; MetaNetX MNXR105140.
- Coproporphyrinogen III + 2 H+ + O2 => 2 CO2 + 2 H2O + Protoporphyrinogen IX in the cytosol. Coproporphyrinogen Oxidase (O2 Required) (EC 1.3.3.3), encoded by BCN_RS21345. Rhea 18260; KEGG R03220; MetaNetX MNXR96880.
- 3 O2 + 2 Protoporphyrinogen IX => 6 H2O + 2 Protoporphyrin in the cytosol. protoporphyrin hydrolase (EC 1.3.3.4), encoded by BCN_RS11965 or BCN_RS05695. MetaNetX MNXR69777.
- Fe2+ + Protoporphyrin => 2 H+ + Protoheme in the cytosol. Ferrochelatase, Cytosol, encoded by BCN_RS06100 or BCN_RS05690. MetaNetX MNXR70157.
- Farnesyl diphosphate + H2O + Protoheme => Heme O + Diphosphate in the cytosol. Heme O synthase (EC 2.5.1.-), encoded by BCN_RS19415. MetaNetX MNXR83103.
- UroporphyrinogenI + 4 H+ => 4 CO2 + Coproporphyrinogen I in the cytosol. uroporphyrinogen decarboxylase (uroporphyrinogen I) (EC 4.1.1.37), encoded by BCN_RS05685. MetaNetX MNXR5289.

Genes: BCN_RS21345, BCN_RS06100, BCN_RS05690, BCN_RS22050, BCN_RS02855, BCN_RS19415, BCN_RS22065, BCN_RS22055, BCN_RS11965, BCN_RS05695, WP_000992370.1, BCN_RS10865, BCN_RS22060, BCN_RS11640, WP_000598128.1, BCN_RS05685